Glycosylphosphatidylinositol (GPI)-anchor biosynthesis in an organism or community that the file does not name
Subsystem of workspaceWorkingMsiModel25Aug (franciscozorrilla/Chalmers-iGEM2018), a genome-scale metabolic model of an organism or community that the file does not name. It holds 26 reactions.

1. HMR_8379, EC 2.4.1.198
   PI pool + UDP-N-acetylglucosamine → N-acetyl-D-glucosaminylphosphatidylinositol + UDP  (system)

2. HMR_8380, EC 3.5.1.89
   H2O + N-acetyl-D-glucosaminylphosphatidylinositol → 6-(alpha-D-glucosaminyl)-1-phosphatidyl-1D-myo-inositol + acetate  (system)

3. HMR_8381, EC 2.3.-.-
   6-(alpha-D-glucosaminyl)-1-phosphatidyl-1D-myo-inositol + palmitoyl-CoA → CoA + glucosaminyl-acylphosphatidylinositol  (system)

4. HMR_8383, EC 2.4.1.-
   dolichyl-phosphate-D-mannose + glucosaminyl-acylphosphatidylinositol → dolichyl-phosphate + mgacpail heparan sulfate  (system)

5. HMR_8384, EC 2.4.1.-
   dolichyl-phosphate-D-mannose + mgacpail heparan sulfate → dolichyl-phosphate + m2gacpail heparan sulfate  (system)

6. HMR_8385, EC 2.4.1.-
   dolichyl-phosphate-D-mannose + m2gacpail heparan sulfate → dolichyl-phosphate + m3gacpail heparan sulfate  (system)

7. HMR_8393
   m3gacpail heparan sulfate + PE-LD pool → 1,2-diacylglycerol-LD-PE pool + em3gacpail heparan sulfate  (system)

8. HMR 8395
   em3gacpail heparan sulfate + PE-LD pool → 1,2-diacylglycerol-LD-PE pool + emem2gacpail heparan sulfate  (system)

9. HMR 8399, EC 2.7.-.-
   emem2gacpail heparan sulfate + PE-LD pool → 1,2-diacylglycerol-LD-PE pool + gpi heparan sulfate  (system)

10. HMR_8404
   glycophosphatidylinositol-(GPI)-anchored-protein-precursor + gpi heparan sulfate → gpi_prot heparan sulfate + gpi_sig  (system)

11. HMR_8405, EC 3.1.-.-
   gpi_prot heparan sulfate + H2O → dgpi_prot heparan sulfate + palmitate  (system)

12. HMR 8397, EC 2.7.-.-
   em3gacpail heparan sulfate + PE-LD pool → 1,2-diacylglycerol-LD-PE pool + em2emgacpail heparan sulfate  (system)

13. HMR_8390, EC 2.4.1.-
   dolichyl-phosphate-D-mannose + em2emgacpail heparan sulfate → dolichyl-phosphate + mem2emgacpail heparan sulfate  (system)

14. HMR_8407
   glycophosphatidylinositol-(GPI)-anchored-protein-precursor + mem2emgacpail heparan sulfate → gpi_sig + mem2emgacpail_prot heparan sulfate  (system)

15. HMR_8398
   em2emgacpail heparan sulfate + PE-LD pool → 1,2-diacylglycerol-LD-PE pool + gpi heparan sulfate  (system)

16. HMR_8402
   em2emgacpail heparan sulfate + glycophosphatidylinositol-(GPI)-anchored-protein-precursor → em2emgacpail_prot heparan sulfate + gpi_sig  (system)

17. HMR_8403, EC 3.1.-.-
   em2emgacpail_prot heparan sulfate + H2O → dem2emgacpail_prot heparan sulfate + palmitate  (system)

18. HMR_8394, EC 2.7.-.-
   m3gacpail heparan sulfate + PE-LD pool → 1,2-diacylglycerol-LD-PE pool + m2emgacpail heparan sulfate  (system)

19. HMR_8389, EC 2.4.1.-
   dolichyl-phosphate-D-mannose + m2emgacpail heparan sulfate → dolichyl-phosphate + m3emgacpail heparan sulfate  (system)

20. HMR_8401
   m3emgacpail heparan sulfate + PE-LD pool → 1,2-diacylglycerol-LD-PE pool + mem2emgacpail heparan sulfate  (system)

21. HMR_8396
   m2emgacpail heparan sulfate + PE-LD pool → 1,2-diacylglycerol-LD-PE pool + em2emgacpail heparan sulfate  (system)

22. HMR_8406
   glycophosphatidylinositol-(GPI)-anchored-protein-precursor + m3gacpail heparan sulfate → gpi_sig + m3gacpail_prot heparan sulfate  (system)

23. HMR_8392, EC 2.7.-.-
   m2gacpail heparan sulfate + PE-LD pool → 1,2-diacylglycerol-LD-PE pool + memgacpail heparan sulfate  (system)

24. HMR_8388, EC 2.4.1.-
   dolichyl-phosphate-D-mannose + memgacpail heparan sulfate → dolichyl-phosphate + m2emgacpail heparan sulfate  (system)

25. HMR_8391, EC 2.7.-.-
   mgacpail heparan sulfate + PE-LD pool → 1,2-diacylglycerol-LD-PE pool + emgacpail heparan sulfate  (system)

26. HMR_8387, EC 2.4.1.-
   dolichyl-phosphate-D-mannose + emgacpail heparan sulfate → dolichyl-phosphate + memgacpail heparan sulfate  (system)